One subsystem of Path2Models BMID000000141884, a genome-scale metabolic model of Mycobacterium paratuberculosis (strain ATCC BAA-968 / K-10): 41 reactions and 40 genes.
The model assigns no subsystems; reactions are grouped by the KEGG pathway of their KEGG reaction, so a group may be only a fragment of its pathway. Arrows are two-way because the pipeline did not curate directions.

- UDP + ADP ⇌ ATP + UMP(2-) in the intracellular. ATP:UMP phosphotransferase (EC 2.7.4.14, 2.7.4.22, 2.7.4.25, 2.7.4.4), encoded by MAP2946c or MAP1414. KEGG R00158.
- uracil + 5-phosphoribosyl diphosphate ⇌ diphosphate(3-) + UMP(2-) in the intracellular. UMP:diphosphate phospho-alpha-D-ribosyltransferase (EC 2.4.2.9), encoded by MAP1114 or MAP3431c. KEGG R00966.
- orotate + 5-phosphoribosyl diphosphate ⇌ diphosphate(3-) + orotidine 5'-phosphate(3-) in the intracellular. Orotidine-5'-phosphate:diphosphate phospho-alpha-D-ribosyl-transferase (EC 2.4.2.10), encoded by MAP3857. KEGG R01870.
- H(+) + orotidine 5'-phosphate(3-) ⇌ CO(2) + UMP(2-) in the intracellular. orotidine-5'-phosphate carboxy-lyase (UMP-forming) (EC 4.1.1.23), encoded by MAP1120. KEGG R00965.
- H(+) + diphosphate(3-) + UMP(2-) ⇌ UTP (3-) + H2O in the intracellular. Uridine triphosphate pyrophosphohydrolase (EC 3.1.3.31, 3.1.4.1, 3.6.1.19, 3.6.1.23, 3.6.1.8, 3.6.1.9), encoded by MAP0988 or MAP2420c. KEGG R00662.
- diphosphate(3-) + A 3'-phosphopolynucleotide ⇌ UTP (3-) + A 3'-phosphopolynucleotide in the intracellular. UTP:RNA uridylyltransferase (EC 2.7.7.48, 2.7.7.52, 2.7.7.6), encoded by MAP1124 or MAP4130 or MAP4131 or MAP4233. KEGG R00443.
- UDP + A 3'-phosphopolynucleotide ⇌ A 3'-phosphopolynucleotide + phosphate in the intracellular. polyribonucleotide:phosphate uridylyltransferase (EC 2.7.7.8), encoded by MAP2891c. KEGG R00438.
- A 3'-phosphopolynucleotide + CTP(3-) ⇌ diphosphate(3-) + A 3'-phosphopolynucleotide in the intracellular. CTP:RNA cytidylyltransferase (DNA-directed) (EC 2.7.7.48, 2.7.7.6), encoded by MAP1124 or MAP4130 or MAP4131 or MAP4233. KEGG R00442.
- CDP + A 3'-phosphopolynucleotide ⇌ A 3'-phosphopolynucleotide + phosphate in the intracellular. polyribonucleotide:phosphate cytidylyltransferase (EC 2.7.7.8), encoded by MAP2891c. KEGG R00440.
- diphosphate(3-) + DNA ⇌ dCTP(3-) + DNA in the intracellular. Deoxycytidine triphosphate:DNA deoxynucleotidyltransferase (DNA-directed) (EC 2.7.7.7), encoded by MAP0002 or MAP0313c or MAP0322c or MAP0427 or MAP1257 or MAP1322 or MAP1930 or MAP2225c. KEGG R00377.
- H(+) + ATP + dCDP ⇌ dCTP(3-) + ADP in the intracellular. ATP:dCDP phosphotransferase (EC 2.7.4.6), encoded by MAP2268c. KEGG R02326.
- H(+) + H2O + dCTP(3-) ⇌ NH4(+) + dUTP(3-) in the intracellular. dCTP aminohydrolase (EC 3.5.4.13, 3.5.4.14), encoded by MAP3820. KEGG R02325.
- H2O + dUTP(3-) ⇌ H(+) + diphosphate(3-) + dUMP in the intracellular. dUTP nucleotidohydrolase (EC 3.6.1.19, 3.6.1.23), encoded by MAP2814c or MAP0988 or MAP2420c. KEGG R02100.
- H(+) + (6R)-5,10-methylenetetrahydrofolate + dUMP + NADPH ⇌ dTMP + NADP(+) + (6S)-5,6,7,8-tetrahydrofolate in the intracellular. 5,10-methylenetetrahydrofolate,NADPH:dUMP C-methyltransferase (EC 2.1.1.148), encoded by MAP2865c. KEGG R06613.
- (6R)-5,10-methylenetetrahydrofolate + dUMP ⇌ dTMP + dihydrofolate(2-) in the intracellular. 5,10-Methylenetetrahydrofolate:dUMP C-methyltransferase (EC 2.1.1.45), encoded by MAP2869c. KEGG R02101.
- dTDP + ADP ⇌ dTMP + ATP in the intracellular. ATP:dTMP phosphotransferase (EC 2.7.4.12, 2.7.4.9), encoded by MAP3361c. KEGG R02094.
- H(+) + thioredoxin disulfide + NADPH ⇌ thioredoxin + NADP(+) in the intracellular. NADPH:oxidized-thioredoxin oxidoreductase (EC 1.6.4.5, 1.8.1.9), encoded by MAP4339. KEGG R02016.
- thioredoxin + UDP ⇌ thioredoxin disulfide + H2O + dUDP in the intracellular. 2'-Deoxyuridine 5'-diphosphate:oxidized-thioredoxin 2'-oxidoreductase (EC 1.17.4.1), encoded by MAP3095c or MAP3100c or MAP3672. KEGG R02018.
- H(+) + ATP + dUDP ⇌ dUTP(3-) + ADP in the intracellular. ATP:dUDP phosphotransferase (EC 2.7.4.6), encoded by MAP2268c. KEGG R02331.
- dUDP + ADP ⇌ dUMP + ATP in the intracellular. ATP:dUMP phosphotransferase (EC 2.7.4.14, 2.7.4.22, 2.7.4.25, 2.7.4.4, 2.7.4.9, 2.7.4.-), encoded by MAP3361c. KEGG R02098.
- thioredoxin + CDP ⇌ thioredoxin disulfide + H2O + dCDP in the intracellular. 2'-Deoxycytidine diphosphate:oxidized-thioredoxin 2'-oxidoreductase (EC 1.17.4.1), encoded by MAP3095c or MAP3100c or MAP3672. KEGG R02024.
- dCDP + ADP ⇌ dCMP(2-) + ATP in the intracellular. ATP:dCMP phosphotransferase (EC 2.7.4.14, 2.7.4.25, 2.7.4.-), encoded by MAP1414. KEGG R01665.
- H2O + dCDP ⇌ H(+) + dCMP(2-) + phosphate in the intracellular. dCDP nucleotidohydrolase (EC 3.6.1.12, 3.6.1.15, 3.6.1.19, 3.6.1.6, 3.6.1.9), encoded by MAP1414. KEGG R01667.
- diphosphate(3-) + DNA ⇌ dTTP(3-) + DNA in the intracellular. deoxythymidine triphosphate:DNA deoxynucleotidyltransferase (DNA-directed) (EC 2.7.7.7), encoded by MAP0002 or MAP0313c or MAP0322c or MAP0427 or MAP1257 or MAP1322 or MAP1930 or MAP2225c. KEGG R00378.
- H(+) + dTDP + ATP ⇌ dTTP(3-) + ADP in the intracellular. ATP:dTDP phosphotransferase (EC 2.7.4.6), encoded by MAP2268c. KEGG R02093.
- H(+) + H2O + CTP(3-) ⇌ UTP (3-) + NH4(+) in the intracellular. CTP aminohydrolase (EC 3.5.4.13), encoded by MAP3820. KEGG R00568.
- 2 H(+) + CTP(3-) + ADP + phosphate ⇌ UTP (3-) + NH4(+) + ATP in the intracellular. UTP:ammonia ligase (ADP-forming) (EC 6.3.4.2), encoded by MAP1406. KEGG R00571.
- H(+) + H2O + cytidine ⇌ NH4(+) + uridine in the intracellular. Cytidine aminohydrolase (EC 3.5.4.5), encoded by MAP3440c. KEGG R01878.
- H(+) + H2O + 2'-deoxycytidine ⇌ NH4(+) + 2'-deoxyuridine in the intracellular. Deoxycytidine aminohydrolase (EC 3.5.4.14, 3.5.4.5), encoded by MAP3440c. KEGG R02485.
- 2'-deoxyuridine + phosphate ⇌ uracil + 2-deoxy-alpha-D-ribose 1-phosphate(2-) in the intracellular. deoxyuridine:orthophosphate 2-deoxy-D-ribosyltransferase (EC 2.4.2.1, 2.4.2.2, 2.4.2.23, 2.4.2.4), encoded by MAP3429 or MAP3439c. KEGG R02484.
- thymidine + phosphate ⇌ thymine + 2-deoxy-alpha-D-ribose 1-phosphate(2-) in the intracellular. thymidine:phosphate deoxy-alpha-D-ribosyltransferase (EC 2.4.2.2, 2.4.2.4), encoded by MAP3439c. KEGG R01570.
- H(+) + UDP + ATP ⇌ UTP (3-) + ADP in the intracellular. ATP:UDP phosphotransferase (EC 2.7.4.6), encoded by MAP2268c. KEGG R00156.
- 2 H(+) + CTP(3-) + ADP + L-glutamate + phosphate ⇌ UTP (3-) + H2O + ATP + L-glutamine zwitterion in the intracellular. UTP:L-glutamine amido-ligase (ADP-forming) (EC 6.3.4.2), encoded by MAP1406. KEGG R00573.
- H2O + 2 ATP + L-glutamine zwitterion + bicarbonate ⇌ 2 H(+) + carbamoyl phosphate(2-) + 2 ADP + L-glutamate + phosphate in the intracellular. hydrogen-carbonate:L-glutamine amido-ligase (ADP-forming, carbamate-phosphorylating) (EC 6.3.5.5), encoded by MAP1118 or MAP1119. KEGG R00575.
- H(+) + N-carbamoyl-L-aspartate(2-) + phosphate ⇌ carbamoyl phosphate(2-) + L-aspartate(1-) in the intracellular. carbamoyl-phosphate:L-aspartate carbamoyltransferase (EC 2.1.3.2), encoded by MAP1115. KEGG R01397.
- orotate + succinate(2-) ⇌ (S)-dihydroorotate + fumarate(2-) in the intracellular. (S)-dihydroorotate:fumarate oxidoreductase (EC 1.3.98.1), encoded by MAP1883. KEGG R01867.
- H2O + (S)-dihydroorotate ⇌ H(+) + N-carbamoyl-L-aspartate(2-) in the intracellular. (S)-dihydroorotate amidohydrolase (EC 3.5.2.3), encoded by MAP1116. KEGG R01993.
- orotate + a quinol ⇌ a quinone + (S)-dihydroorotate in the intracellular. (S)-dihydroorotate:quinone oxidoreductase (EC 1.3.5.2), encoded by MAP1883. KEGG R01868.
- H(+) + NADH(2-) + orotate ⇌ (S)-dihydroorotate + NAD(+) in the intracellular. (S)-dihydroorotate:NAD+ oxidoreductase (EC 1.3.1.14, 1.3.3.2, 1.3.99.11), encoded by MAP1883. KEGG R01869.
- H(+) + CDP + ATP ⇌ CTP(3-) + ADP in the intracellular. ATP:CDP phosphotransferase (EC 2.7.4.3, 2.7.4.6), encoded by MAP2268c. KEGG R00570.
- CDP + ADP ⇌ ATP + CMP in the intracellular. ATP:CMP phosphotransferase (EC 2.7.4.14, 2.7.4.25, 2.7.4.3), encoded by MAP1414. KEGG R00512.

Subsystem: Pyrimidine metabolism